# Cardiolipin Biosynthesis CL(i-14:0/a-13:0/i-24:0/i-13:0)[rac] (SMP0359114)

Organism: Homo sapiens
Category: Metabolite Pathway / Metabolic

## Description
Cardiolipin (CL) is an important component of the inner mitochondrial membrane where it constitutes about 20% of the total lipid composition. It is essential for the optimal function of numerous enzymes that are involved in mitochondrial energy metabolism (Wikipedia). Cardiolipin biosynthesis occurs mainly in the mitochondria, but there also exists an alternative synthesis route for CDP-diacylglycerol that takes place in the endoplasmic reticulum. This second route may supplement this pathway. All membrane-localized enzymes are coloured dark green in the image. First, dihydroxyacetone phosphate (or glycerone phosphate) from glycolysis is used by the cytosolic enzyme glycerol-3-phosphate dehydrogenase [NAD(+)] to synthesize sn-glycerol 3-phosphate. Second, the mitochondrial outer membrane enzyme glycerol-3-phosphate acyltransferase esterifies an acyl-group to the sn-1 position of sn-glycerol 3-phosphate to form 1-acyl-sn-glycerol 3-phosphate (lysophosphatidic acid or LPA). Third, the enzyme 1-acyl-sn-glycerol-3-phosphate acyltransferase converts LPA into phosphatidic acid (PA or 1,2-diacyl-sn-glycerol 3-phosphate) by esterifying an acyl-group to the sn-2 position of the glycerol backbone. PA is then transferred to the inner mitochondrial membrane to continue cardiolipin synthesis. Fourth, magnesium-dependent phosphatidate cytidylyltransferase catalyzes the conversion of PA into CDP-diacylglycerol. Fifth, CDP-diacylglycerol--glycerol-3-phosphate 3-phosphatidyltransferase synthesizes phosphatidylglycerophosphate (PGP). Sixth, phosphatidylglycerophosphatase and protein-tyrosine phosphatase dephosphorylates PGP to form phosphatidylglycerol (PG). Last, cardiolipin synthase catalyzes the synthesis of cardiolipin by transferring a phosphatidyl group from a second CDP-diacylglycerol to PG. It requires a divalent metal cation cofactor.

## Reactions among these elements
1. Dihydroxyacetone phosphate + NADH => Glycerol 3-phosphate + NAD; catalysed by Glycerol-3-phosphate dehydrogenase [NAD(+)], cytoplasmic (GPD1)
2. Isotetradecanoyl-CoA + Glycerol 3-phosphate => Coenzyme A + LysoPA(i-14:0/0:0); catalysed by Glycerol-3-phosphate acyltransferase (GPAM)
3. LysoPA(i-14:0/0:0) + Anteisotridecanoyl-CoA => PA(i-14:0/a-13:0) + Coenzyme A; catalysed by 1-Acyl-sn-glycerol-3-phosphate acyltransferase epsilon (AGPAT5)
4. Cytidine triphosphate + PA(i-14:0/a-13:0) => Pyrophosphate + CDP-DG(i-14:0/a-13:0); catalysed by Phosphatidate cytidylyltransferase 2 (CDS2)
5. CDP-DG(i-14:0/a-13:0) + Glycerol 3-phosphate => PGP(i-14:0/a-13:0) + Cytidine monophosphate; catalysed by CDP-diacylglycerol--glycerol-3-phosphate 3-phosphatidyltransferase, mitochondrial (PGS1)

## Proteins
Glycerol-3-phosphate dehydrogenase [NAD(+)], cytoplasmic (GPD1, P21695); 1-Acyl-sn-glycerol-3-phosphate acyltransferase epsilon (AGPAT5, Q9NUQ2); Phosphatidate cytidylyltransferase 2 (CDS2, O95674); CDP-diacylglycerol--glycerol-3-phosphate 3-phosphatidyltransferase, mitochondrial (PGS1, Q32NB8); Phosphatidylglycerophosphatase and protein-tyrosine phosphatase 1 (PTPMT1, Q8WUK0); Cardiolipin synthase (CRLS1, Q9UJA2); Glycerol-3-phosphate acyltransferase

## Genes in the diagram
GPAM

## Metabolites
Anteisotridecanoyl-CoA; CDP-DG(i-14:0/a-13:0); CDP-DG(i-24:0/i-13:0); Coenzyme A; Cytidine monophosphate; Cytidine triphosphate; Dihydroxyacetone phosphate; Glycerol 3-phosphate; Hydrogen Ion; Isotetradecanoyl-CoA; LysoPA(i-14:0/0:0); NAD; NADH; PA(i-14:0/a-13:0); PG(16:0/16:0); PGP(i-14:0/a-13:0); Phosphate; Pyrophosphate; Water

## References
PMID 16678169, PMID 21173190, PMID 22409430, PMID 16460752, PMID 24549054, PMID 7772607, PMID 14702039, PMID 17974005